One subsystem of AGORA2 Escherichia coli H489, a genome-scale metabolic model of Escherichia coli H489, version 2.01: 20 reactions and 25 genes.

1. L-aspartate oxidase, EC 1.4.3.16
   L-aspartate + H2O + O2 => Hydrogen peroxide + Ammonium + Oxaloacetate  (cytosol)
   Genes: WP_001094483.1 or ERGG_RS11225

2. L-aspartate oxidase, EC 1.4.3.16
   L-aspartate + Fumarate => H+ + Iminoaspartate + Succinate  (cytosol)

3. quinolinate synthase, EC 4.1.99.-
   Dihydroxyacetone phosphate + Iminoaspartate => 2 H2O + phosphate + quinolinate(2-)  (cytosol)
   Genes: 656404.3.504.peg

4. Nicotinate-Nucleotide Diphosphorylase (Carboxylating), EC 2.4.2.19
   2 H+ + 5-Phospho-alpha-D-ribose 1-diphosphate + quinolinate(2-) => CO2 + Nicotinate D-ribonucleotide + Diphosphate  (cytosol)
   Genes: 656404.3.3621.peg

5. Nicotinate-Nucleotide Adenylyltransferase, EC 2.7.7.1, 2.7.7.18
   ATP + H+ + Nicotinate D-ribonucleotide => Deamino-NAD+ + Diphosphate  (cytosol)
   Genes: 656404.3.406.peg

6. NAD synthase (nh3), EC 6.3.1.5, 6.3.5.1
   ATP + Deamino-NAD+ + Ammonium => AMP + H+ + NAD+ + Diphosphate  (cytosol)
   Genes: 656404.3.1519.peg

7. NAD Synthase (Glutamine-Hydrolysing), EC 6.3.5.1
   ATP + Deamino-NAD+ + L-glutamine + H2O => AMP + L-glutamate + H+ + NAD+ + Diphosphate  (cytosol)
   Genes: WP_000970117.1

8. Nicotinate-nucleotide dimethylbenzimidazole phosphoribosyltransferase, EC 2.4.2.21
   5,6-Dimethylbenzimidazole + Nicotinate D-ribonucleotide => N1-(5-Phospho-alpha-D-ribosyl)-5,6-dimethylbenzimidazole + H+ + Nicotinate  (cytosol)
   Genes: ERGG_RS14210 or WP_001193786.1

9. NAPRTase, EC 2.4.2.11
   H+ + Nicotinate + 5-Phospho-alpha-D-ribose 1-diphosphate => Nicotinate D-ribonucleotide + Diphosphate  (cytosol)
   Genes: ERGG_RS19260 or WP_001297200.1

10. Nicotinate D-Ribonucleotide Phosphohydrolase, EC 3.1.3.-, 3.1.3.5
   H2O + Nicotinate D-ribonucleotide => Nicotinate D-ribonucleoside + phosphate  (cytosol)
   Genes: ERGG_RS21435

11. nucleotide phosphatase, EC 2.4.2.1
   H+ + Nicotinate + alpha-D-Ribose 1-phosphate <=> Nicotinate D-ribonucleoside + phosphate  (cytosol)
   Genes: ERGG_RS06190 or WP_000224879.1

12. L-aspartate oxidase, EC 1.4.3.16
   L-aspartate + O2 => Hydrogen peroxide + H+ + Iminoaspartate  (cytosol)
   Genes: 656404.3.2423.peg

13. NAD Kinase, EC 2.7.1.23
   ATP + NAD+ => ADP + H+ + NADP+  (cytosol)
   Genes: ERGG_RS08090

14. NAD kinase (dTTP), EC 2.7.1.23
   dTTP + NAD+ => dTDP + H+ + NADP+  (cytosol)
   Genes: ERGG_RS08090

15. NADP phosphatase, EC 3.1.3.-, 3.1.3.1, 3.1.3.2
   H2O + NADP+ => NAD+ + phosphate  (cytosol)
   Genes: WP_001353853.1

16. nicotinamide-nucleotide adenylyltransferase, EC 2.7.7.1, 2.7.7.18
   ATP + H+ + NMN => NAD+ + Diphosphate  (cytosol)
   Genes: ERGG_RS06160 or ERGG_RS20675

17. NMN phosphatase, EC 3.1.3.2
   ADP + H+ + NMN => ATP + N-Ribosylnicotinamide  (cytosol)
   Genes: ERGG_RS06160 or ERGG_RS05990

18. Purine-Nucleoside Phosphorylase, EC 2.4.2.-, 2.4.2.1
   phosphate + N-Ribosylnicotinamide <=> H+ + Nicotinamide + alpha-D-Ribose 1-phosphate  (cytosol)
   Genes: ERGG_RS06190 or WP_000224879.1

19. nicotinamidase, EC 3.5.1.19
   H2O + Nicotinamide => Nicotinate + Ammonium  (cytosol)
   Genes: ERGG_RS15330

20. NAD(P) transhydrogenase (B-specific), EC 1.6.1.1
   NAD+ + NADPH <=> NADH + NADP+  (cytosol)
   Genes: ERGG_RS02590 or ERGG_RS16150 or (WP_000014036.1 or ERGG_RS16155)

Subsystem: NAD metabolism